L-Ndelta-acetylornithine biosynthesis in Acutalibacter muris
Subsystem of KB18 (AGStecher/OMM12-Resource), a genome-scale metabolic model of Acutalibacter muris. It holds 3 reactions and 2 genes.

1. ATP:L-glutamate 5-phosphotransferase (rxn00179_c0), EC 2.7.2.11
   ATP + L-Glutamate <-> ADP + L-Glutamyl 5-phosphate  (cytosol)
   Genes: QQR29629_1
   KEGG R00239; MetaNetX MNXR100277

2. L-glutamate-5-semialdehyde:NADP+ 5-oxidoreductase (phosphorylating) (rxn02373_c0), EC 1.2.1.41
   H+ + NADPH + L-Glutamyl 5-phosphate -> Phosphate + NADP + L-Glutamate5-semialdehyde  (cytosol)
   Genes: QQR29628_1
   KEGG R03313; MetaNetX MNXR99896

3. (S)-4-Amino-5-oxopentanoate:NADP+ 5-oxidoreductase (rxn02990_c0), EC 1.2.1.41
   NADPH + L-Glutamyl 1-phosphate -> Phosphate + NADP + L-Glutamate1-semialdehyde  (cytosol)
   Genes: QQR29628_1

Genes: QQR29629_1, QQR29628_1